Sinorhizobium_meliloti_1021_SEED_model (diCenzo-GC/Tn-Core): Vitamin B6 metabolism
Organism: Sinorhizobium meliloti 1021
13 reactions and 11 genes.
The model file names no subsystems; reactions are grouped by the subsystem or pathway that their identifiers have in BiGG, VMH, KEGG or MetaCyc, so a group may be only a fragment of its pathway.

1. ATP:pyridoxal 5'-phosphotransferase (rxn00124_c0), EC 2.7.1.35
   Pyridoxal + ATP <-> Pyridoxal phosphate + ADP  (cytosol_0)
   Genes: smc04084

2. ATP:pyridoxal 5'-phosphotransferase (rxn01807_c0), EC 2.7.1.35
   ATP + PM <-> Pyridoxamine phosphate + ADP  (cytosol_0)
   Genes: smc04084

3. Pyridoxamine-5'-phosphate:oxygen oxidoreductase (deaminating) (rxn00208_c0), EC 1.4.3.5
   H2O + Pyridoxamine phosphate + O2 -> Pyridoxal phosphate + NH3 + H2O2  (cytosol_0)
   Genes: smc00069

4. ATP:pyridoxal 5'-phosphotransferase (rxn01396_c0), EC 2.7.1.35
   ATP + Pyridoxol <-> ADP + Pyridoxine phosphate  (cytosol_0)
   Genes: smc04084

5. Pyridoxine 5-phosphate:oxygen oxidoreductase (deaminating) (rxn00209_c0), EC 1.4.3.5
   O2 + Pyridoxine phosphate -> Pyridoxal phosphate + H2O2  (cytosol_0)
   Genes: smc00069

6. O-Phospho-4-hydroxy-L-threonine phospho-lyase (adding water) (rxn03446_c0), EC 4.2.3.1
   H2O + 4-(Phosphonooxy)-threonine -> 4-Hydroxy-L-threonine + H+ + Phosphate  (cytosol_0)
   Genes: sma0485 or smc00077

7. D-erythrose 4-phosphate:NAD+ oxidoreductase (rxn01331_c0), EC 1.2.1.72
   D-Erythrose4-phosphate + H2O + NAD -> 2 H+ + NADH + 4-Phosphoerythronate  (cytosol_0)
   Genes: smc03979

8. 4-phospho-D-erythronate:NAD+ 2-oxidoreductase (rxn02939), EC 1.1.1.290
   NAD + 4-Phosphoerythronate <-> NADH + H+ + 2-Oxo-3-hydroxy-4-phosphobutanoate  (cytosol_0)
   Genes: sma2137

9. O-Phospho-4-hydroxy-L-threonine:2-oxoglutarate aminotransferase (rxn03445_c0), EC 2.6.1.52
   4-(Phosphonooxy)-threonine + 2-Oxoglutarate <-> 2-Oxo-3-hydroxy-4-phosphobutanoate + L-Glutamate  (cytosol_0)
   Genes: smc00640

10. NAD-dependent threonine 4-phosphate dehydrogenase (rxn03951_c0), EC 1.1.1.262
   NAD + 4-(Phosphonooxy)-threonine <-> H+ + 2-Amino-3-oxo-4-phosphonooxybutyrate + NADH  (cytosol_0)
   Genes: smb20772 or smb20146 or smc00580

11. rxn05116 (rxn05116_c0)
   H+ + 2-Amino-3-oxo-4-phosphonooxybutyrate -> CO2 + 3-Amino-2-oxopropyl phosphate  (cytosol_0)
   Genes: none (spontaneous)

12. pyridoxine 5'-phosphate synthase (rxn04070_c0), EC 2.6.99.2
   1-deoxy-D-xylulose5-phosphate + 3-Amino-2-oxopropyl phosphate -> 2 H+ + 2 H2O + Phosphate + Pyridoxine phosphate  (cytosol_0)
   Genes: smc01407

13. rxn05144 (rxn05144_c0)
   D-Ribulose5-phosphate + Glyceraldehyde3-phosphate + L-Glutamine -> 2 H+ + Pyridoxal phosphate + Phosphate + 3 H2O + L-Glutamate  (cytosol_0)
   Genes: smc01407